Transport in an organism or community that the file does not name (part 2 of 2)
Subsystem of NT5008 (franciscozorrilla/melanie_screen_GEMs), a genome-scale metabolic model of an organism or community that the file does not name. It holds 158 reactions and 142 genes.
The model file names no subsystems; reactions are grouped by the subsystem or pathway that their identifiers have in BiGG, VMH, KEGG or MetaCyc, so a group may be only a fragment of its pathway.

79. Cysteate transport via ABC system (LCYSTabc)
   ATP [cytosol] + H2O [cytosol] + L-Cysteate [extracellular space] => ADP [cytosol] + H+ [cytosol] + Phosphate [cytosol] + L-Cysteate [cytosol]
   Genes: NZ_AAXG02000028_1_191 and NZ_AAXG02000028_1_192

80. L-leucine transport via ABC system (LEUabc)
   ATP [cytosol] + H2O [cytosol] + L-Leucine [extracellular space] => ADP [cytosol] + H+ [cytosol] + L-Leucine [cytosol] + Phosphate [cytosol]
   Genes: (NZ_AAXG02000005_1_61 and NZ_AAXG02000005_1_63 and NZ_AAXG02000005_1_64) or (NZ_AAXG02000005_1_61 and NZ_AAXG02000005_1_62 and NZ_AAXG02000005_1_63 and NZ_AAXG02000005_1_64)

81. L leucine reversible transport via proton symport (LEUt2r)
   H+ [extracellular space] + L-Leucine [extracellular space] <=> H+ [cytosol] + L-Leucine [cytosol]
   Genes: NZ_AAXG02000010_1_97 or NZ_AAXG02000010_1_98 or NZ_AAXG02000016_1_129

82. L-leucine transport in via sodium symport (LEUt4rpp)
   L-Leucine [periplasm] + Sodium [periplasm] <=> L-Leucine [cytosol] + Sodium [cytosol]

83. Laminoribiose transport via ABC-transporter (LMN2abc)
   ATP [cytosol] + H2O [cytosol] + Laminaribiose [extracellular space] => ADP [cytosol] + H+ [cytosol] + Phosphate [cytosol] + Laminaribiose [cytosol]

84. Malate HNa lactate antiporter (MALt10)
   L-Lactate [cytosol] + Sodium [cytosol] + 2 H+ [extracellular space] + L-Malate [extracellular space] => 2 H+ [cytosol] + L-Malate [cytosol] + L-Lactate [extracellular space] + Sodium [extracellular space]
   Genes: NZ_AAXG02000002_1_57

85. Maltose transport via ABC system (MALTabc), EC 3.6.3.19
   ATP [cytosol] + H2O [cytosol] + Maltose [extracellular space] => ADP [cytosol] + H+ [cytosol] + Maltose [cytosol] + Phosphate [cytosol]
   Genes: NZ_AAXG02000010_1_139 or (NZ_AAXG02000001_1_41 and NZ_AAXG02000007_1_104) or (NZ_AAXG02000001_1_41 and NZ_AAXG02000010_1_125) or (NZ_AAXG02000010_1_124 and NZ_AAXG02000010_1_141)

86. MALTHPabc
   ATP [cytosol] + H2O [cytosol] + Maltoheptaose [extracellular space] => ADP [cytosol] + H+ [cytosol] + Maltoheptaose [cytosol] + Phosphate [cytosol]
   Genes: NZ_AAXG02000001_1_41 and NZ_AAXG02000007_1_104

87. Maltohexaose transport via ABC system (MALTHXabc)
   ATP [cytosol] + H2O [cytosol] + Maltohexaose [extracellular space] => ADP [cytosol] + H+ [cytosol] + Maltohexaose [cytosol] + Phosphate [cytosol]
   Genes: NZ_AAXG02000010_1_139

88. Maltose transport via PEP:Pyr PTS (MALTpts)
   Phosphoenolpyruvate [cytosol] + Maltose [extracellular space] => Maltose 6'-phosphate [cytosol] + Pyruvate [cytosol]
   Genes: (NZ_AAXG02000013_1_59 and NZ_AAXG02000032_1_257) or (NZ_AAXG02000010_1_130 and NZ_AAXG02000010_1_132 and NZ_AAXG02000032_1_243)

89. Maltotriose transport via ABC system (MALTTRabc), EC 3.6.3
   ATP [cytosol] + H2O [cytosol] + Maltotriose [extracellular space] => ADP [cytosol] + H+ [cytosol] + Maltotriose [cytosol] + Phosphate [cytosol]
   Genes: NZ_AAXG02000010_1_139

90. MAN1P transport inout via proton symport (MAN1Pt6)
   H+ [extracellular space] + D-Mannose 1-phosphate [extracellular space] <=> H+ [cytosol] + D-Mannose 1-phosphate [cytosol]

91. MAN6P transport inout via proton symport (MAN6Pt6)
   H+ [extracellular space] + D-Mannose 6-phosphate [extracellular space] <=> H+ [cytosol] + D-Mannose 6-phosphate [cytosol]

92. D-mannose transport via PEP:Pyr PTS (MANpts)
   Phosphoenolpyruvate [cytosol] + D-Mannose [extracellular space] => D-Mannose 6-phosphate [cytosol] + Pyruvate [cytosol]
   Genes: (NZ_AAXG02000013_1_59 and NZ_AAXG02000032_1_257) or (NZ_AAXG02000010_1_130 and NZ_AAXG02000032_1_243 and NZ_AAXG02000032_1_247 and NZ_AAXG02000032_1_249)

93. L-methionine transport via ABC system (METabc)
   ATP [cytosol] + H2O [cytosol] + L-Methionine [extracellular space] => ADP [cytosol] + H+ [cytosol] + L-Methionine [cytosol] + Phosphate [cytosol]
   Genes: NZ_AAXG02000012_1_33 or (NZ_AAXG02000019_1_37 and NZ_AAXG02000019_1_39) or (NZ_AAXG02000019_1_37 and NZ_AAXG02000019_1_38 and NZ_AAXG02000019_1_39)

94. L methionine S oxide transport via ABC system (METSabc)
   ATP [cytosol] + H2O [cytosol] + L Methionine S oxide [extracellular space] => ADP [cytosol] + H+ [cytosol] + Phosphate [cytosol] + L Methionine S oxide [cytosol]
   Genes: NZ_AAXG02000012_1_33 or (NZ_AAXG02000019_1_37 and NZ_AAXG02000019_1_38 and NZ_AAXG02000019_1_39)

95. L methionine R oxide transport via ABC system (METSRabc)
   ATP [cytosol] + H2O [cytosol] + L methionine R oxide [extracellular space] => ADP [cytosol] + H+ [cytosol] + Phosphate [cytosol] + L methionine R oxide [cytosol]
   Genes: NZ_AAXG02000012_1_33 or (NZ_AAXG02000019_1_37 and NZ_AAXG02000019_1_38 and NZ_AAXG02000019_1_39)

96. Magnesium transport via ABC system (MG2abc), EC 3.6.3.2
   ATP [cytosol] + H2O [cytosol] + Magnesium [extracellular space] => ADP [cytosol] + H+ [cytosol] + Magnesium [cytosol] + Phosphate [cytosol]
   Genes: NZ_AAXG02000047_1_170

97. Magnesium transport in/out via permease (no H+) (MGt5)
   Magnesium [extracellular space] => Magnesium [cytosol]
   Genes: NZ_AAXG02000028_1_180

98. Manganese transport via ABC system (MNabc), EC 3.6.3.35
   ATP [cytosol] + H2O [cytosol] + Mn2+ [extracellular space] => ADP [cytosol] + H+ [cytosol] + Mn2+ [cytosol] + Phosphate [cytosol]
   Genes: NZ_AAXG02000009_1_25 or NZ_AAXG02000010_1_1 or (NZ_AAXG02000009_1_25 and NZ_AAXG02000032_1_307)

99. Mannitol transport via PEP:Pyr PTS (MNLpts)
   Phosphoenolpyruvate [cytosol] + D-Mannitol [extracellular space] => D-Mannitol 1-phosphate [cytosol] + Pyruvate [cytosol]
   Genes: (NZ_AAXG02000010_1_130 and NZ_AAXG02000032_1_243) or (NZ_AAXG02000013_1_59 and NZ_AAXG02000032_1_257)

100. Molybdate transport via ABC system (MOBDabc), EC 3.6.3.29
   ATP [cytosol] + H2O [cytosol] + Molybdate [extracellular space] => ADP [cytosol] + H+ [cytosol] + Molybdate [cytosol] + Phosphate [cytosol]
   Genes: NZ_AAXG02000032_1_189 or NZ_AAXG02000058_1_1

101. Methanesulfonate transport via ABC system (MSO3abc)
   ATP [cytosol] + H2O [cytosol] + Methanesulfonate [extracellular space] => ADP [cytosol] + H+ [cytosol] + Methanesulfonate [cytosol] + Phosphate [cytosol]
   Genes: NZ_AAXG02000028_1_191 and NZ_AAXG02000028_1_192

102. NADH: quinone oxidoreductas, NQR-type (NADHNQR)
   4 H+ [cytosol] + Sodium [cytosol] + NADH [cytosol] + Ubiquinone-8 [cytosol] => NAD+ [cytosol] + Ubiquinol-8 [cytosol] + 3 H+ [periplasm] + Sodium [periplasm]

103. Active co2 transporter facilitator (periplasm) (NDH1_4pp)
   3 H+ [cytosol] + H2O [cytosol] + NADPH [cytosol] + CO2 [periplasm] + Plastoquinone [periplasm] => Bicarbonate [cytosol] + NADP+ [cytosol] + 3 H+ [periplasm] + Plastoquinol [periplasm]
   Genes: NZ_AAXG02000019_1_15

104. Nickel transport via ABC system (NIabc), EC 3.6.3.24
   ATP [cytosol] + H2O [cytosol] + Nickel [extracellular space] => ADP [cytosol] + H+ [cytosol] + Nickel [cytosol] + Phosphate [cytosol]
   Genes: NZ_AAXG02000032_1_152 or (NZ_AAXG02000032_1_106 and NZ_AAXG02000032_1_107)

105. Nitrite transport in via proton symport, reversible (NO2t2r)
   H+ [extracellular space] + Nitrite [extracellular space] <=> H+ [cytosol] + Nitrite [cytosol]

106. Nitrate transport in via proton symport (NO3t2)
   H+ [extracellular space] + Nitrate [extracellular space] => H+ [cytosol] + Nitrate [cytosol]

107. O-antigen unit (O5) translocase (OAO5t3pp)
   H+ [periplasm] + Undecaprenyl diphosphate galactose-rhamnose-mannose-abequose-acetyl [cytosol] => H+ [cytosol] + Undecaprenyl diphosphate galactose-rhamnose-mannose-abequose-acetyl [periplasm]

108. O-antigen unit (O5) translocase (OAO5t3ex)
   Undecaprenyl diphosphate galactose-rhamnose-mannose-abequose-acetyl [periplasm] => Undecaprenyl diphosphate galactose-rhamnose-mannose-abequose-acetyl [extracellular space]

109. Octadecanoate transport via proton symport (OCDCAt2pp)
   H+ [periplasm] + Octadecanoate (n-C18:0) [periplasm] => H+ [cytosol] + Octadecanoate (n-C18:0) [cytosol]

110. Octadecenoate transport via proton symport (OCDCEAt2pp)
   H+ [periplasm] + Octadecenoate (n-C18:1) [periplasm] => H+ [cytosol] + Octadecenoate (n-C18:1) [cytosol]

111. PACt2r
   H+ [extracellular space] + Phenylacetic acid [extracellular space] <=> H+ [cytosol] + Phenylacetic acid [cytosol]

112. Pdima translocase (PDIMAT)
   Phthiocerol dimycocerosate A (Mtb) [cytosol] => Phthiocerol dimycocerosate A (Mtb) [extracellular space]

113. L phenylalanine reversible transport via proton symport (PHEt2r)
   H+ [extracellular space] + L-Phenylalanine [extracellular space] <=> H+ [cytosol] + L-Phenylalanine [cytosol]

114. Phosphate transport via ABC system (PIabc), EC 3.6.3.27
   ATP [cytosol] + H2O [cytosol] + Phosphate [extracellular space] => ADP [cytosol] + H+ [cytosol] + 2 Phosphate [cytosol]
   Genes: NZ_AAXG02000002_1_75 or (NZ_AAXG02000002_1_75 and NZ_AAXG02000002_1_76) or (NZ_AAXG02000002_1_75 and NZ_AAXG02000002_1_76 and NZ_AAXG02000002_1_77 and NZ_AAXG02000002_1_78)

115. Phosphate transport in/out via three Na+ symporter (PIt7)
   3 Sodium [extracellular space] + Phosphate [extracellular space] => 3 Sodium [cytosol] + Phosphate [cytosol]
   Genes: NZ_AAXG02000016_1_118

116. L-proline transport via ABC system (PROabc)
   ATP [cytosol] + H2O [cytosol] + L-Proline [extracellular space] => ADP [cytosol] + H+ [cytosol] + Phosphate [cytosol] + L-Proline [cytosol]
   Genes: NZ_AAXG02000008_1_14 or NZ_AAXG02000024_1_7

117. Putrescine transport via ABC system (PTRCabc), EC 3.6.3.31
   ATP [cytosol] + H2O [cytosol] + Putrescine [extracellular space] => ADP [cytosol] + H+ [cytosol] + Phosphate [cytosol] + Putrescine [cytosol]
   Genes: (NZ_AAXG02000012_1_216 and NZ_AAXG02000012_1_217) or (NZ_AAXG02000012_1_217 and NZ_AAXG02000015_1_30) or (NZ_AAXG02000012_1_217 and NZ_AAXG02000024_1_7) or (NZ_AAXG02000012_1_217 and NZ_AAXG02000032_1_189)

118. Agmatine/putrescine antiporter (periplasm) (AGMPTRCtpp)
   Putrescine [cytosol] + Agmatine [periplasm] <=> Agmatine [cytosol] + Putrescine [periplasm]

119. Raffinose transport in via proton symport (RAFFINt2)
   H+ [extracellular space] + Raffinose [extracellular space] => H+ [cytosol] + Raffinose [cytosol]

120. Riboflavin transport in via proton symport (RIBFLVt2)
   H+ [extracellular space] + Riboflavin [extracellular space] => H+ [cytosol] + Riboflavin [cytosol]
   Genes: NZ_AAXG02000006_1_6

121. L-rhamnose transport (ATP-dependent) (RMNabc)
   ATP [cytosol] + H2O [cytosol] + L-Rhamnose [extracellular space] => ADP [cytosol] + H+ [cytosol] + Phosphate [cytosol] + L-Rhamnose [cytosol]
   Genes: NZ_AAXG02000005_1_224 and NZ_AAXG02000005_1_226 and NZ_AAXG02000034_1_54

122. Ferredoxin:NAD oxidoreductase ( 2 protons traslocation) (RNF)
   3 H+ [cytosol] + NAD+ [cytosol] + Ferredoxin (reduced form 4:2) [cytosol] => NADH [cytosol] + 2 H+ [extracellular space] + Ferredoxin (oxidized form 4:2) [cytosol]
   Genes: NZ_AAXG02000001_1_114 and NZ_AAXG02000010_1_64 and NZ_AAXG02000010_1_65 and NZ_AAXG02000010_1_66 and NZ_AAXG02000010_1_68 and NZ_AAXG02000010_1_69

123. Salicin transport via PEP:Pyr PTS (SALCpts)
   Phosphoenolpyruvate [cytosol] + Salicin [extracellular space] => Pyruvate [cytosol] + Salicin 6-phosphate [cytosol]
   Genes: NZ_AAXG02000010_1_132 and NZ_AAXG02000013_1_59 and NZ_AAXG02000032_1_257

124. L-serine transport via ABC system (periplasm) (SERabcpp)
   ATP [cytosol] + H2O [cytosol] + L-Serine [periplasm] => ADP [cytosol] + H+ [cytosol] + Phosphate [cytosol] + L-Serine [cytosol]
   Genes: NZ_AAXG02000032_1_235

125. SKMt2
   H+ [extracellular space] + Shikimate [extracellular space] <=> H+ [cytosol] + Shikimate [cytosol]

126. Spermidine transport via ABC system (SPMDabc), EC 3.6.3.31
   ATP [cytosol] + H2O [cytosol] + Spermidine [extracellular space] => ADP [cytosol] + H+ [cytosol] + Phosphate [cytosol] + Spermidine [cytosol]
   Genes: (NZ_AAXG02000012_1_216 and NZ_AAXG02000012_1_217) or (NZ_AAXG02000012_1_217 and NZ_AAXG02000015_1_30) or (NZ_AAXG02000012_1_217 and NZ_AAXG02000024_1_7) or (NZ_AAXG02000012_1_215 and NZ_AAXG02000012_1_217 and NZ_AAXG02000012_1_218)

127. Sulfur diffusion (St)
   Sulfur [extracellular space] <=> Sulfur [cytosol]
   Genes: none (spontaneous)

128. Sucrose transport via PEP:Pyr PTS (SUCpts)
   Phosphoenolpyruvate [cytosol] + Sucrose [extracellular space] => Pyruvate [cytosol] + Sucrose 6-phosphate [cytosol]
   Genes: (NZ_AAXG02000013_1_59 and NZ_AAXG02000032_1_257) or (NZ_AAXG02000010_1_134 and NZ_AAXG02000013_1_59 and NZ_AAXG02000032_1_257) or (NZ_AAXG02000010_1_130 and NZ_AAXG02000010_1_132 and NZ_AAXG02000010_1_134 and NZ_AAXG02000032_1_243)

129. Sucrose ABC transporter (periplasm) (SUCRabcpp_syn)
   ATP [cytosol] + H2O [cytosol] + Sucrose [periplasm] => ADP [cytosol] + H+ [cytosol] + Phosphate [cytosol] + Sucrose [cytosol]
   Genes: NZ_AAXG02000001_1_15

130. Sulfoacetate transport via ABC system (SULAabc)
   ATP [cytosol] + H2O [cytosol] + Sulfoacetate [extracellular space] => ADP [cytosol] + H+ [cytosol] + Phosphate [cytosol] + Sulfoacetate [cytosol]
   Genes: NZ_AAXG02000028_1_191 and NZ_AAXG02000028_1_192

131. Sulfate transport via ABC system (SULabc), EC 3.6.3.25
   ATP [cytosol] + H2O [cytosol] + Sulfate [extracellular space] => ADP [cytosol] + H+ [cytosol] + Phosphate [cytosol] + Sulfate [cytosol]
   Genes: NZ_AAXG02000011_1_32 or NZ_AAXG02000032_1_189

132. Taurine transport via ABC system (TAURabc), EC 3.6.3.36
   ATP [cytosol] + H2O [cytosol] + Taurine [extracellular space] => ADP [cytosol] + H+ [cytosol] + Phosphate [cytosol] + Taurine [cytosol]
   Genes: (NZ_AAXG02000028_1_191 and NZ_AAXG02000028_1_192) or (NZ_AAXG02000009_1_45 and NZ_AAXG02000009_1_46 and NZ_AAXG02000009_1_47)

133. Thiamine transport via ABC system (THMabc)
   ATP [cytosol] + H2O [cytosol] + Thiamin [extracellular space] => ADP [cytosol] + H+ [cytosol] + Phosphate [cytosol] + Thiamin [cytosol]
   Genes: NZ_AAXG02000006_1_75

134. Thymine transport inout via proton symport (THMt6)
   H+ [extracellular space] + Thymine [extracellular space] <=> H+ [cytosol] + Thymine [cytosol]

135. Trehalose  transport via ABC system (TREabc)
   ATP [cytosol] + H2O [cytosol] + Trehalose [extracellular space] => ADP [cytosol] + H+ [cytosol] + Phosphate [cytosol] + Trehalose [cytosol]
   Genes: NZ_AAXG02000010_1_139 or (NZ_AAXG02000001_1_41 and NZ_AAXG02000007_1_104)

136. Trehalose transport via PEP:Pyr PTS (TREpts), EC 2.7.1.69
   Phosphoenolpyruvate [cytosol] + Trehalose [extracellular space] => Pyruvate [cytosol] + Alpha,alpha'-Trehalose 6-phosphate [cytosol]
   Genes: (NZ_AAXG02000013_1_59 and NZ_AAXG02000032_1_257) or (NZ_AAXG02000007_1_130 and NZ_AAXG02000010_1_130 and NZ_AAXG02000010_1_132 and NZ_AAXG02000032_1_243)

137. L tryptophan reversible transport via proton symport (TRPt2r)
   H+ [extracellular space] + L-Tryptophan [extracellular space] <=> H+ [cytosol] + L-Tryptophan [cytosol]

138. Thiosulfate transport via ABC system (TSULabc), EC 3.6.3.25
   ATP [cytosol] + H2O [cytosol] + Thiosulfate [extracellular space] => ADP [cytosol] + H+ [cytosol] + Phosphate [cytosol] + Thiosulfate [cytosol]
   Genes: NZ_AAXG02000011_1_32 or NZ_AAXG02000032_1_189

139. Tetradecanoate transport via proton symport (TTDCAt2pp)
   H+ [periplasm] + Tetradecanoate (n-C14:0) [periplasm] => H+ [cytosol] + Tetradecanoate (n-C14:0) [cytosol]

140. Trithionate transport (TTONtex)
   Trithionate [extracellular space] => Trithionate [periplasm]

141. L tyrosine reversible transport via proton symport (TYRt2r)
   H+ [extracellular space] + L-Tyrosine [extracellular space] <=> H+ [cytosol] + L-Tyrosine [cytosol]

142. Uracil transport in via proton symport (URAt2)
   H+ [extracellular space] + Uracil [extracellular space] => H+ [cytosol] + Uracil [cytosol]
   Genes: NZ_AAXG02000047_1_144

143. Urate permease (URATEt_1)
   H+ [extracellular space] + Urate [extracellular space] <=> H+ [cytosol] + Urate [cytosol]

144. L-valine transport via ABC system (VALabc)
   ATP [cytosol] + H2O [cytosol] + L-Valine [extracellular space] => ADP [cytosol] + H+ [cytosol] + Phosphate [cytosol] + L-Valine [cytosol]
   Genes: (NZ_AAXG02000005_1_61 and NZ_AAXG02000005_1_63 and NZ_AAXG02000005_1_64) or (NZ_AAXG02000005_1_61 and NZ_AAXG02000005_1_62 and NZ_AAXG02000005_1_63 and NZ_AAXG02000005_1_64)

145. L valine reversible transport via proton symport (VALt2r)
   H+ [extracellular space] + L-Valine [extracellular space] <=> H+ [cytosol] + L-Valine [cytosol]
   Genes: NZ_AAXG02000010_1_97 or NZ_AAXG02000010_1_98 or NZ_AAXG02000016_1_129

146. Xanthine transport in via proton symport (XANt2)
   H+ [extracellular space] + Xanthine [extracellular space] => H+ [cytosol] + Xanthine [cytosol]
   Genes: NZ_AAXG02000010_1_117 or NZ_AAXG02000010_1_253

147. Xylotriose ABC transport (XYL3abc)
   ATP [cytosol] + H2O [cytosol] + Xylotriose [extracellular space] => ADP [cytosol] + H+ [cytosol] + Phosphate [cytosol] + Xylotriose [cytosol]

148. D-xylose transport via ABC system (XYLabc)
   ATP [cytosol] + H2O [cytosol] + D-Xylose [extracellular space] => ADP [cytosol] + H+ [cytosol] + Phosphate [cytosol] + D-Xylose [cytosol]
   Genes: NZ_AAXG02000032_1_316 or (NZ_AAXG02000001_1_41 and NZ_AAXG02000007_1_104) or (NZ_AAXG02000006_1_74 and NZ_AAXG02000032_1_316) or (NZ_AAXG02000005_1_224 and NZ_AAXG02000005_1_226 and NZ_AAXG02000034_1_54)

149. Oligo-xylan ABC transport (XYLANabc)
   ATP [cytosol] + H2O [cytosol] + Xylan (4 backbone units, 1 glcur side chain) [extracellular space] => ADP [cytosol] + H+ [cytosol] + Phosphate [cytosol] + Xylan (4 backbone units, 1 glcur side chain) [cytosol]
   Genes: NZ_AAXG02000005_1_224 and NZ_AAXG02000005_1_226 and NZ_AAXG02000034_1_54

150. Xylobiose ABC transport (XYLBabc)
   ATP [cytosol] + H2O [cytosol] + Xylobiose [extracellular space] => ADP [cytosol] + H+ [cytosol] + Phosphate [cytosol] + Xylobiose [cytosol]

151. Acetoin transport via ABC system (ACTNabc)
   ATP [cytosol] + H2O [cytosol] + R Acetoin [extracellular space] => ADP [cytosol] + H+ [cytosol] + Phosphate [cytosol] + R Acetoin [cytosol]
   Genes: NZ_AAXG02000004_1_15 and NZ_AAXG02000006_1_116 and NZ_AAXG02000015_1_126

152. Acetoin efflux  via ABC system (ACTNabc1)
   ATP [cytosol] + H2O [cytosol] + R Acetoin [cytosol] => ADP [cytosol] + H+ [cytosol] + Phosphate [cytosol] + R Acetoin [extracellular space]
   Genes: NZ_AAXG02000004_1_15 and NZ_AAXG02000006_1_116 and NZ_AAXG02000015_1_126

153. Copper transport via ABC system (Cuabc), EC 3.6.3.4
   ATP [cytosol] + H2O [cytosol] + Cu2+ [extracellular space] => ADP [cytosol] + Cu2+ [cytosol] + H+ [cytosol] + Phosphate [cytosol]
   Genes: NZ_AAXG02000009_1_40

154. Copper export via ATPase (Cut1), EC 3.6.3.4
   ATP [cytosol] + Cu2+ [cytosol] + H2O [cytosol] => ADP [cytosol] + H+ [cytosol] + Phosphate [cytosol] + Cu2+ [extracellular space]
   Genes: NZ_AAXG02000006_1_86 or NZ_AAXG02000009_1_40

155. D-ribose transport via ABC system (RIBabc), EC 3.6.3.17
   ATP [cytosol] + H2O [cytosol] + D-Ribose [extracellular space] => ADP [cytosol] + H+ [cytosol] + Phosphate [cytosol] + D-Ribose [cytosol]
   Genes: NZ_AAXG02000010_1_163 or NZ_AAXG02000032_1_316 or (NZ_AAXG02000001_1_41 and NZ_AAXG02000007_1_104) or (NZ_AAXG02000032_1_315 and NZ_AAXG02000032_1_316)

156. D ribose transport out via ABC system (RIBabc1)
   ATP [cytosol] + H2O [cytosol] + D-Ribose [cytosol] => ADP [cytosol] + H+ [cytosol] + Phosphate [cytosol] + D-Ribose [extracellular space]
   Genes: NZ_AAXG02000032_1_315 and NZ_AAXG02000032_1_316

157. Zinc transport out via antiport (ZN2t4)
   Zinc [cytosol] + H+ [extracellular space] + Potassium [extracellular space] => H+ [cytosol] + Potassium [cytosol] + Zinc [extracellular space]
   Genes: NZ_AAXG02000005_1_108

158. Zinc transport via ABC system (ZNabc), EC 3.6.3.5
   ATP [cytosol] + H2O [cytosol] + Zinc [extracellular space] => ADP [cytosol] + H+ [cytosol] + Phosphate [cytosol] + Zinc [cytosol]
   Genes: NZ_AAXG02000010_1_1 or (NZ_AAXG02000009_1_25 and NZ_AAXG02000032_1_307) or (NZ_AAXG02000012_1_33 and NZ_AAXG02000032_1_307)